One subsystem of ccme_p (ZOROLOLO/Chroococcidiopsis_GEM), a genome-scale metabolic model of an organism or community that the file does not name: 24 reactions and 4 genes.

1. L-Tryptophan decarboxy-lyase, EC 4.1.1.28, 4.1.1.105
   H+ + L-Tryptophan -> CO2 + Tryptamine  (cytosol)
   Genes: NZ_CP083762_1_366

2. Tryptamine:oxygen oxidoreductase(deaminating)(flavin-containing), EC 1.4.3.4
   H2O + O2 + Tryptamine -> H2O2 + NH3 + Indoleacetaldehyde  (cytosol)
   Genes: NZ_CP083761_1_1867 or NZ_CP083761_1_2354 or NZ_CP083761_1_3614

3. L-phenylalanine carboxy-lyase (phenylethylamine-forming), EC 4.1.1.28, 4.1.1.105
   H+ + L-Phenylalanine -> CO2 + Phenethylamine  (cytosol)
   Genes: NZ_CP083762_1_366

4. Phenethylamine:oxygen oxidoreductase (deaminating), EC 1.4.3.4
   H2O + O2 + Phenethylamine -> H2O2 + NH3 + alpha-Tolualdehyde  (cytosol)
   Genes: NZ_CP083761_1_1867 or NZ_CP083761_1_2354 or NZ_CP083761_1_3614

5. L-tyrosine carboxy-lyase (tyramine-forming), EC 4.1.1.28, 4.1.1.105
   H+ + L-Tyrosine -> CO2 + Tyramine  (cytosol)
   Genes: NZ_CP083762_1_366

6. Tyramine:oxygen oxidoreductase(deaminating)(flavin-containing), EC 1.4.3.4
   H2O + O2 + Tyramine -> H2O2 + NH3 + 4-Hydroxyphenylacetaldehyde  (cytosol)
   Genes: NZ_CP083761_1_1867 or NZ_CP083761_1_2354 or NZ_CP083761_1_3614

7. 3,4-Dihydroxy-L-phenylalanine carboxy-lyase, EC 4.1.1.28, 4.1.1.105
   H+ + L-Dopa -> CO2 + Dopamine  (cytosol)
   Genes: NZ_CP083762_1_366

8. 4-(2-Aminoethyl)-1,2-benzenediol:oxygen oxidoreductase(deaminating)(flavin-containing), EC 1.4.3.4
   H2O + O2 + Dopamine -> H2O2 + NH3 + Protocatechuatealdehyde  (cytosol)
   Genes: NZ_CP083761_1_1867 or NZ_CP083761_1_2354 or NZ_CP083761_1_3614

9. Aminoacetone:oxygen oxidoreductase(deaminating)(flavin-containing), EC 1.4.3.4
   H2O + O2 + Aminoacetone -> H2O2 + NH3 + 2-Oxopropanal  (cytosol)
   Genes: NZ_CP083761_1_1867 or NZ_CP083761_1_2354 or NZ_CP083761_1_3614

10. 4-[(1R)-2-Amino-1-hydroxyethyl]-1,2-benzenediol:oxygen oxidoreductase(deaminating)(flavin-containing), EC 1.4.3.4
   H2O + O2 + Arterenol -> H2O2 + NH3 + 3,4-Dihydroxymandelaldehyde  (cytosol)
   Genes: NZ_CP083761_1_1867 or NZ_CP083761_1_2354 or NZ_CP083761_1_3614

11. 5-Hydroxy-L-tryptophan decarboxy-lyase, EC 4.1.1.28, 4.1.1.105
   H+ + 5-Hydroxy-L-tryptophan -> CO2 + Serotonin  (cytosol)
   Genes: NZ_CP083762_1_366

12. 5-Hydroxytryptamine:oxygen oxidoreductase(deaminating)(flavin-containing), EC 1.4.3.4
   H2O + O2 + Serotonin -> H2O2 + NH3 + 5-Hydroxyindoleacetaldehyde  (cytosol)
   Genes: NZ_CP083761_1_1867 or NZ_CP083761_1_2354 or NZ_CP083761_1_3614

13. 4-[(1R)-1-Hydroxy-2-(methylamino)ethyl]-1,2-benzenediol:oxygen oxidoreductase(deaminating)(flavin-containing), EC 1.4.3.4
   H2O + O2 + L-Adrenaline -> H2O2 + 3,4-Dihydroxymandelaldehyde + Methanamine  (cytosol)
   Genes: NZ_CP083761_1_1867 or NZ_CP083761_1_2354 or NZ_CP083761_1_3614

14. N-Acetylputrescine:oxygen oxidoreductase(deaminating)(flavin-containing), EC 1.4.3.4
   H2O + O2 + N-Acetylputrescine -> H2O2 + NH3 + N4-Acetylaminobutanal  (cytosol)
   Genes: NZ_CP083761_1_1867 or NZ_CP083761_1_2354 or NZ_CP083761_1_3614

15. N-Methylhistamine:oxygen oxidoreductase (deaminating) (copper-containing), EC 1.4.3.4
   H2O + O2 + 3-Methylhistamine -> H2O2 + NH3 + Methylimidazoleacetaldehyde  (cytosol)
   Genes: NZ_CP083761_1_1867 or NZ_CP083761_1_2354 or NZ_CP083761_1_3614

16. 3-Methoxytyramine:oxygen oxidoreductase (deaminating) (copper-containing), EC 1.4.3.4
   H2O + O2 + 3-Methoxytyramine -> H2O2 + NH3 + 3-Methoxy-4-hydroxyphenylacetaldehyde  (cytosol)
   Genes: NZ_CP083761_1_1867 or NZ_CP083761_1_2354 or NZ_CP083761_1_3614

17. L-Normetanephrine:oxygen oxidoreductase (deaminating) (copper-containing), EC 1.4.3.4
   H2O + O2 + L-Normetanephrine -> H2O2 + NH3 + 3-Methoxy-4-hydroxyphenylglycolaldehyde  (cytosol)
   Genes: NZ_CP083761_1_1867 or NZ_CP083761_1_2354 or NZ_CP083761_1_3614

18. L-Metanephrine:oxygen oxidoreductase (deaminating) (flavin-containing), EC 1.4.3.4
   H2O + O2 + L-Metanephrine -> H2O2 + Methanamine + 3-Methoxy-4-hydroxyphenylglycolaldehyde  (cytosol)
   Genes: NZ_CP083761_1_1867 or NZ_CP083761_1_2354 or NZ_CP083761_1_3614

19. 3-Hydroxykynurenamine:oxygen oxidoreductase(deaminating)(flavin-containing), EC 1.4.3.4
   O2 + 3-Hydroxykynurenamine -> H2O2 + NH3 + Quinoline-4,8-diol  (cytosol)
   Genes: NZ_CP083761_1_1867 or NZ_CP083761_1_2354 or NZ_CP083761_1_3614

20. 5-Hydroxykynurenamine decarboxy-lyase, EC 4.1.1.28, 4.1.1.105
   H+ + 5-Hydroxykynurenine -> CO2 + 5-Hydroxykynurenamine  (cytosol)
   Genes: NZ_CP083762_1_366

21. 5-Hydroxykynurenamine:oxygen oxidoreductase(deaminating)(flavin-containing), EC 1.4.3.4
   O2 + 5-Hydroxykynurenamine -> H2O2 + NH3 + Quinoline-4,6-diol  (cytosol)
   Genes: NZ_CP083761_1_1867 or NZ_CP083761_1_2354 or NZ_CP083761_1_3614

22. didemethylcitalopram:oxygen oxidoreductase(deaminating)(flavin-containing), EC 1.4.3.4
   H2O + O2 + Didemethylcitalopram -> H2O2 + NH3 + Citalopram aldehyde  (cytosol)
   Genes: NZ_CP083761_1_1867 or NZ_CP083761_1_2354 or NZ_CP083761_1_3614

23. Citalopram:oxygen oxidoreductase(deaminating)(flavin-containing), EC 1.4.3.4
   H2O + O2 + Citalopram -> H2O2 + Citalopram aldehyde + (CH3)2NH  (cytosol)
   Genes: NZ_CP083761_1_1867 or NZ_CP083761_1_2354 or NZ_CP083761_1_3614

24. Demethylcitalopram:oxygen oxidoreductase(deaminating)(flavin-containing), EC 1.4.3.4
   H2O + O2 + Demethylcitalopram -> H2O2 + Methanamine + Citalopram aldehyde  (cytosol)
   Genes: NZ_CP083761_1_1867 or NZ_CP083761_1_2354 or NZ_CP083761_1_3614

Subsystem: L-tryptophan degradation VI (via tryptamine)